Cardiolipin Biosynthesis CL(12:0/13:0/22:0/25:0) (SMP0189649)

Organism: Homo sapiens
Category: Metabolite Pathway / Metabolic

Reactions among these elements
1. Dihydroxyacetone phosphate + NADH => Glycerol 3-phosphate + NAD; catalyst: Glycerol-3-phosphate dehydrogenase [NAD(+)], cytoplasmic (GPD1)
2. Lauroyl-CoA + Glycerol 3-phosphate => Coenzyme A + LysoPA(12:0/0:0); catalyst: Glycerol-3-phosphate acyltransferase (GPAM), glycerol-3-phosphate acyltransferase

Proteins
Glycerol-3-phosphate dehydrogenase [NAD(+)], cytoplasmic (GPD1, P21695); 1-Acyl-sn-glycerol-3-phosphate acyltransferase epsilon (AGPAT5, Q9NUQ2); Phosphatidate cytidylyltransferase 2 (CDS2, O95674); CDP-diacylglycerol--glycerol-3-phosphate 3-phosphatidyltransferase, mitochondrial (PGS1, Q32NB8); Phosphatidylglycerophosphatase and protein-tyrosine phosphatase 1 (PTPMT1, Q8WUK0); Cardiolipin synthase (CRLS1, Q9UJA2); Glycerol-3-phosphate acyltransferase

Genes in the diagram
GPAM

Metabolites
CDP-DG(22:0/25:0); Coenzyme A; Cytidine monophosphate; Cytidine triphosphate; Dihydroxyacetone phosphate; Glycerol 3-phosphate; Hydrogen Ion; Lauroyl-CoA; LysoPA(12:0/0:0); NAD; NADH; PG(16:0/16:0); Phosphate; Pyrophosphate; Tridecanoyl-CoA; Water

Description
Cardiolipin (CL) is an important component of the inner mitochondrial membrane where it constitutes about 20% of the total lipid composition. It is essential for the optimal function of numerous enzymes that are involved in mitochondrial energy metabolism (Wikipedia). Cardiolipin biosynthesis occurs mainly in the mitochondria, but there also exists an alternative synthesis route for CDP-diacylglycerol that takes place in the endoplasmic reticulum. This second route may supplement this pathway. All membrane-localized enzymes are coloured dark green in the image. First, dihydroxyacetone phosphate (or glycerone phosphate) from glycolysis is used by the cytosolic enzyme glycerol-3-phosphate dehydrogenase [NAD(+)] to synthesize sn-glycerol 3-phosphate. Second, the mitochondrial outer membrane enzyme glycerol-3-phosphate acyltransferase esterifies an acyl-group to the sn-1 position of sn-glycerol 3-phosphate to form 1-acyl-sn-glycerol 3-phosphate (lysophosphatidic acid or LPA). Third, the enzyme 1-acyl-sn-glycerol-3-phosphate acyltransferase converts LPA into phosphatidic acid (PA or 1,2-diacyl-sn-glycerol 3-phosphate) by esterifying an acyl-group to the sn-2 position of the glycerol backbone. PA is then transferred to the inner mitochondrial membrane to continue cardiolipin synthesis. Fourth, magnesium-dependent phosphatidate cytidylyltransferase catalyzes the conversion of PA into CDP-diacylglycerol. Fifth, CDP-diacylglycerol--glycerol-3-phosphate 3-phosphatidyltransferase synthesizes phosphatidylglycerophosphate (PGP). Sixth, phosphatidylglycerophosphatase and protein-tyrosine phosphatase dephosphorylates PGP to form phosphatidylglycerol (PG). Last, cardiolipin synthase catalyzes the synthesis of cardiolipin by transferring a phosphatidyl group from a second CDP-diacylglycerol to PG. It requires a divalent metal cation cofactor.

References
PMID 16678169, PMID 21173190, PMID 22409430, PMID 16460752, PMID 24549054, PMID 7772607, PMID 14702039, PMID 17974005